A KEGG organism pathway
Organism: Staphylococcus aureus subsp. aureus VC40 (Prokaryotes > Bacteria > Bacilli > Staphylococcus)
The steps and any description are KEGG's general ones. This genome's genes are matched to them by orthology.

Genes:
- SAVC_07000: 5-formyltetrahydrofolate cyclo-ligase [K01934; EC 6.3.3.2]
- SAVC_06380: dihydrofolate reductase [K00287; EC 1.5.1.3]
- glyA (SAVC_09440): serine hydroxymethyltransferase [K00600; EC 2.1.2.1]
- thyA (SAVC_06385): thymidylate synthase [K00560; EC 2.1.1.45]

Name of this pathway: Folate transport and metabolism - Staphylococcus aureus subsp. aureus VC40
KEGG pathway suv04981
Class: Organismal Systems > Digestive system
